# Biosynthesis of cofactors - Arcobacter acticola
KEGG pathway paco01240
Organism: Arcobacter acticola (Prokaryotes > Bacteria > Campylobacterota > Arcobacter)
Derived from the reference map by orthology, which does not show that the pathway is active here.
Class: Pathway map

[Heme biosynthesis, plants and bacteria, glutamate => heme (module M00121, complete in this genome)]
1) L-Glutamate => L-Glutamyl-tRNA(Glu). tRNA(Glu) + L-Glutamate + ATP <=> L-Glutamyl-tRNA(Glu) + Diphosphate + AMP (R05578, EC 6.1.1.17). Catalysed by glutamyl-tRNA synthetase: gltX2 (AACT_0138), gltX1 (AACT_1536).
2) L-Glutamyl-tRNA(Glu) => (S)-4-Amino-5-oxopentanoate. L-Glutamyl-tRNA(Glu) + NADPH + H+ <=> (S)-4-Amino-5-oxopentanoate + tRNA(Glu) + NADP+ (R04109, EC 1.2.1.70). Catalysed by glutamyl-tRNA reductase: hemA (AACT_0624).
3) (S)-4-Amino-5-oxopentanoate => 5-Aminolevulinate. 5-Aminolevulinate <=> (S)-4-Amino-5-oxopentanoate (R02272, EC 5.4.3.8). Catalysed by glutamate-1-semialdehyde 2,1-aminomutase: hemL (AACT_1811).
4) 5-Aminolevulinate => Porphobilinogen. 2 5-Aminolevulinate <=> Porphobilinogen + 2 H2O (R00036, EC 4.2.1.24). Catalysed by porphobilinogen synthase: hemB (AACT_1505).
5) Porphobilinogen => Hydroxymethylbilane. 4 Porphobilinogen + H2O <=> Hydroxymethylbilane + 4 Ammonia (R00084, EC 2.5.1.61). Catalysed by hydroxymethylbilane synthase: hemC (AACT_0468).
6) Hydroxymethylbilane => Uroporphyrinogen III. Hydroxymethylbilane <=> Uroporphyrinogen III + H2O (R03165, EC 4.2.1.75). Catalysed by uroporphyrinogen-III synthase: hemD (AACT_1563).
7) Uroporphyrinogen III => Coproporphyrinogen III. Uroporphyrinogen III <=> Coproporphyrinogen III + 4 CO2 (R03197, EC 4.1.1.37). Catalysed by uroporphyrinogen decarboxylase: hemE (AACT_2352).
8) Coproporphyrinogen III => Protoporphyrinogen IX. Coproporphyrinogen III + Oxygen <=> Protoporphyrinogen IX + 2 CO2 + 2 H2O (R03220, EC 1.3.3.3). Catalysed by coproporphyrinogen III oxidase: hemF (AACT_1360). Alternatively: Coproporphyrinogen III + 2 S-Adenosyl-L-methionine <=> Protoporphyrinogen IX + 2 CO2 + 2 L-Methionine + 2 5'-Deoxyadenosine (R06895, EC 1.3.98.3). Catalysed by oxygen-independent coproporphyrinogen III oxidase: hemN2 (AACT_1498).
9) Protoporphyrinogen IX => Protoporphyrin. Protoporphyrinogen IX + 3 Acceptor <=> Protoporphyrin + 3 Reduced acceptor (R12605, EC 1.3.99.-). Catalysed by protoporphyrinogen IX oxidase: AACT_0128.
10) Protoporphyrin => Heme. Protoporphyrin + Fe2+ <=> Heme + 2 H+ (R00310, EC 4.98.1.1). Catalysed by protoporphyrin/coproporphyrin ferrochelatase: hemH1 (AACT_0789), hemH2 (AACT_1757).

[Pyrimidine ribonucleotide biosynthesis, UMP => UDP/UTP,CDP/CTP (module M00052, complete in this genome)]
1) UMP <=> UDP. ATP + UMP <=> ADP + UDP (R00158, EC 2.7.4.22). Catalysed by uridylate kinase: pyrH (AACT_0922).
2) UDP <=> UTP. ATP + UDP <=> ADP + UTP (R00156, EC 2.7.4.6). Catalysed by nucleoside-diphosphate kinase: ndk (AACT_0457).
3) UTP => CTP. ATP + UTP + Ammonia <=> ADP + Orthophosphate + CTP (R00571, EC 6.3.4.2). Catalysed by CTP synthase: pyrG (AACT_2889). Alternatively: ATP + UTP + L-Glutamine + H2O <=> ADP + Orthophosphate + CTP + L-Glutamate (R00573, EC 6.3.4.2). Catalysed by CTP synthase: pyrG.
4) CTP <=> CDP. ATP + CDP <=> ADP + CTP (R00570, EC 2.7.4.6). Catalysed by nucleoside-diphosphate kinase: ndk.

[NAD biosynthesis, aspartate => quinolinate => NAD (module M00115, complete in this genome)]
1) L-Aspartate => Iminoaspartate. L-Aspartate + Oxygen <=> Iminoaspartate + Hydrogen peroxide (R00481, EC 1.4.3.16). Catalysed by L-aspartate oxidase: nadB (AACT_1180).
2) Iminoaspartate => Quinolinate. Quinolinate + 2 H2O + Orthophosphate <=> Iminoaspartate + Glycerone phosphate (R04292, EC 2.5.1.72). Catalysed by quinolinate synthase: nadA (AACT_2684).
3) Quinolinate => Nicotinate D-ribonucleotide. Nicotinate D-ribonucleotide + Diphosphate + CO2 <=> Quinolinate + 5-Phospho-alpha-D-ribose 1-diphosphate (R03348, EC 2.4.2.19). Catalysed by nicotinate-nucleotide pyrophosphorylase (carboxylating): nadC (AACT_2683).
4) Nicotinate D-ribonucleotide => Deamino-NAD+. ATP + Nicotinate D-ribonucleotide <=> Diphosphate + Deamino-NAD+ (R03005, EC 2.7.7.18). Catalysed by nicotinate-nucleotide adenylyltransferase: nadD (AACT_2730).
5) Deamino-NAD+ => NAD+. ATP + Deamino-NAD+ + Ammonia <=> AMP + Diphosphate + NAD+ (R00189, EC 6.3.1.5). Catalysed by NAD+ synthase: nadE (AACT_1494).

[Coenzyme A biosynthesis, pantothenate => CoA (module M00120, complete in this genome)]
1) Pantothenate => D-4'-Phosphopantothenate. ATP + Pantothenate <=> ADP + D-4'-Phosphopantothenate (R03018, EC 2.7.1.33). Catalysed by type III pantothenate kinase: coaX (AACT_0516).
2) D-4'-Phosphopantothenate => (R)-4'-Phosphopantothenoyl-L-cysteine. CTP + D-4'-Phosphopantothenate + L-Cysteine <=> CMP + Diphosphate + (R)-4'-Phosphopantothenoyl-L-cysteine (R04231, EC 6.3.2.5). Catalysed by phosphopantothenoylcysteine decarboxylase / phosphopantothenate---cysteine ligase: dfp (AACT_2830).
3) (R)-4'-Phosphopantothenoyl-L-cysteine => Pantetheine 4'-phosphate. (R)-4'-Phosphopantothenoyl-L-cysteine <=> Pantetheine 4'-phosphate + CO2 (R03269, EC 4.1.1.36). Catalysed by phosphopantothenoylcysteine decarboxylase / phosphopantothenate---cysteine ligase: dfp.
4) Pantetheine 4'-phosphate => Dephospho-CoA. ATP + Pantetheine 4'-phosphate <=> Diphosphate + Dephospho-CoA (R03035, EC 2.7.7.3). Catalysed by pantetheine-phosphate adenylyltransferase: coaD (AACT_1320).
5) Dephospho-CoA => CoA. ATP + Dephospho-CoA <=> ADP + CoA (R00130, EC 2.7.1.24). Catalysed by dephospho-CoA kinase: coaE (AACT_0166).

[Biotin biosynthesis, pimeloyl-ACP/CoA => biotin (module M00123, complete in this genome)]
1) Pimeloyl-[acyl-carrier protein] => 8-Amino-7-oxononanoate. Pimeloyl-[acyl-carrier protein] + L-Alanine <=> 8-Amino-7-oxononanoate + Acyl-carrier protein + CO2 (R10124, EC 2.3.1.47). Catalysed by 8-amino-7-oxononanoate synthase: bioF (AACT_0432).
2) New starting compound: Pimeloyl-CoA => 8-Amino-7-oxononanoate. Pimeloyl-CoA + L-Alanine <=> 8-Amino-7-oxononanoate + CoA + CO2 (R03210, EC 2.3.1.47). Catalysed by 8-amino-7-oxononanoate synthase: bioF.
3) 8-Amino-7-oxononanoate => 7,8-Diaminononanoate. S-Adenosyl-L-methionine + 8-Amino-7-oxononanoate <=> S-Adenosyl-4-methylthio-2-oxobutanoate + 7,8-Diaminononanoate (R03231, EC 2.6.1.62). Catalysed by adenosylmethionine---8-amino-7-oxononanoate aminotransferase: bioA (AACT_2162).
4) 7,8-Diaminononanoate => Dethiobiotin. ATP + 7,8-Diaminononanoate + CO2 <=> ADP + Orthophosphate + Dethiobiotin (R03182, EC 6.3.3.3). Catalysed by dethiobiotin synthetase: bioD (AACT_2432).
5) Dethiobiotin => Biotin. Dethiobiotin + Sulfur donor + 2 S-Adenosyl-L-methionine + 2 e- + 2 H+ <=> Biotin + 2 L-Methionine + 2 5'-Deoxyadenosine (R01078, EC 2.8.1.6). Catalysed by biotin synthase: bioB (AACT_2843).

[Molybdenum cofactor biosynthesis, GTP => molybdenum cofactor (module M00880, complete in this genome)]
1) GTP => (8S)-3',8-Cyclo-7,8-dihydroguanosine 5'-triphosphate. GTP + S-Adenosyl-L-methionine + Reduced acceptor <=> (8S)-3',8-Cyclo-7,8-dihydroguanosine 5'-triphosphate + 5'-Deoxyadenosine + L-Methionine + Acceptor (R09394, EC 4.1.99.22). Catalysed by GTP 3',8-cyclase: moaA (AACT_0565).
2) (8S)-3',8-Cyclo-7,8-dihydroguanosine 5'-triphosphate => Precursor Z. (8S)-3',8-Cyclo-7,8-dihydroguanosine 5'-triphosphate + H2O <=> Precursor Z + Diphosphate (R11372, EC 4.6.1.17). Catalysed by cyclic pyranopterin monophosphate synthase: moaC (AACT_2924).
3) Precursor Z => Molybdopterin. Precursor Z + 2 Thiocarboxy-[sulfur-carrier protein] <=> Molybdopterin + 2 Sulfur-carrier protein (R09395, EC 2.8.1.12). Catalysed by molybdopterin synthase catalytic subunit: moaE (AACT_2551).
4) Molybdopterin => Adenylated molybdopterin. ATP + Molybdopterin <=> Diphosphate + Adenylated molybdopterin (R09726, EC 2.7.7.75). Catalysed by molybdopterin adenylyltransferase: mogA (AACT_1750).
5) Adenylated molybdopterin => Molybdoenzyme molybdenum cofactor. Adenylated molybdopterin + Molybdate <=> Molybdoenzyme molybdenum cofactor + AMP + H2O (R09735, EC 2.10.1.1). Catalysed by molybdopterin molybdotransferase: moeA1 (AACT_1591), moeA2 (AACT_1984), moeA3 (AACT_2657).

[Menaquinone biosynthesis, modified futalosine pathway (module M00931, complete in this genome)]
1) Chorismate => 3-[(1-Carboxyvinyl)oxy]benzoate. Chorismate <=> 3-[(1-Carboxyvinyl)oxy]benzoate + H2O (R10666, EC 4.2.1.151). Catalysed by chorismate dehydratase: mqnA2 (AACT_2553).
2) 3-[(1-Carboxyvinyl)oxy]benzoate => 6-Amino-6-deoxyfutalosine. S-Adenosyl-L-methionine + 3-[(1-Carboxyvinyl)oxy]benzoate + H2O <=> 6-Amino-6-deoxyfutalosine + L-Methionine + HCO3- (R10667, EC 2.5.1.120). Catalysed by aminodeoxyfutalosine synthase: AACT_0429.
3) 6-Amino-6-deoxyfutalosine => Dehypoxanthine futalosine. 6-Amino-6-deoxyfutalosine + H2O <=> Dehypoxanthine futalosine + Adenine (R10668, EC 3.2.2.30). Catalysed by adenosylhomocysteine/aminodeoxyfutalosine nucleosidase: pfs (AACT_2106).
4) Dehypoxanthine futalosine => Cyclic dehypoxanthine futalosine. Dehypoxanthine futalosine + S-Adenosyl-L-methionine <=> Cyclic dehypoxanthine futalosine + 5'-Deoxyadenosine + L-Methionine (R08588, EC 1.21.98.1). Catalysed by cyclic dehypoxanthinyl futalosine synthase: mqnC (AACT_1538).
5) Cyclic dehypoxanthine futalosine => 1,4-Dihydroxy-6-naphthoate. Cyclic dehypoxanthine futalosine <=> 1,4-Dihydroxy-6-naphthoate + Glycerone (R08589, EC 4.1.99.29). Catalysed by 5,8-dihydroxy-2-naphthoate synthase: mqnD (AACT_2847).

[Adenine ribonucleotide biosynthesis, IMP => ADP,ATP (module M00049, complete in this genome)]
1) IMP => N6-(1,2-Dicarboxyethyl)-AMP. GTP + IMP + L-Aspartate <=> GDP + Orthophosphate + N6-(1,2-Dicarboxyethyl)-AMP (R01135, EC 6.3.4.4). Catalysed by adenylosuccinate synthase: purA (AACT_0175).
2) N6-(1,2-Dicarboxyethyl)-AMP => AMP. N6-(1,2-Dicarboxyethyl)-AMP <=> Fumarate + AMP (R01083, EC 4.3.2.2). Catalysed by adenylosuccinate lyase: purB (AACT_0068).
3) AMP => ADP. ATP + AMP <=> 2 ADP (R00127, EC 2.7.4.3). Catalysed by adenylate kinase: adkII (AACT_1025), adk (AACT_1026).
4) ADP => ATP. ATP + NDP <=> ADP + Nucleoside triphosphate (R00331, EC 2.7.4.6). Catalysed by nucleoside-diphosphate kinase: ndk.

[Pimeloyl-ACP biosynthesis, BioC-BioH pathway, malonyl-ACP => pimeloyl-ACP (module M00572, partly present)]
1) Malonyl-[acyl-carrier protein] => Malonyl-[acp] methyl ester. S-Adenosyl-L-methionine + Malonyl-[acyl-carrier protein] <=> S-Adenosyl-L-homocysteine + Malonyl-[acp] methyl ester (R09543, EC 2.1.1.197). Catalysed by malonyl-CoA O-methyltransferase: AACT_2933.
2) Malonyl-[acp] methyl ester => 3-Ketoglutaryl-[acp] methyl ester. Malonyl-[acp] methyl ester + Malonyl-[acyl-carrier protein] <=> 3-Ketoglutaryl-[acp] methyl ester + CO2 + Acyl-carrier protein (R10115, EC 2.3.1.179). Catalysed by 3-oxoacyl-[acyl-carrier-protein] synthase II: fabF (AACT_2663).
3) 3-Ketoglutaryl-[acp] methyl ester => 3-Hydroxyglutaryl-[acp] methyl ester. 3-Ketoglutaryl-[acp] methyl ester + NADPH + H+ <=> 3-Hydroxyglutaryl-[acp] methyl ester + NADP+ (R10116, EC 1.1.1.100). Catalysed by 3-oxoacyl-[acyl-carrier protein] reductase: fabG (AACT_2661).
4) 3-Hydroxyglutaryl-[acp] methyl ester => Enoylglutaryl-[acp] methyl ester. 3-Hydroxyglutaryl-[acp] methyl ester <=> Enoylglutaryl-[acp] methyl ester + H2O (R10117, EC 4.2.1.59). Catalysed by 3-hydroxyacyl-[acyl-carrier-protein] dehydratase: fabZ (AACT_2876).
5) Enoylglutaryl-[acp] methyl ester => Glutaryl-[acp] methyl ester. Enoylglutaryl-[acp] methyl ester + NADPH + H+ <=> Glutaryl-[acp] methyl ester + NADP+ (R10118, EC 1.3.1.10). Catalysed by enoyl-[acyl-carrier protein] reductase I: fabI (AACT_2726).
6) Glutaryl-[acp] methyl ester => 3-Ketopimeloyl-[acp] methyl ester. Glutaryl-[acp] methyl ester + Malonyl-[acyl-carrier protein] <=> 3-Ketopimeloyl-[acp] methyl ester + CO2 + Acyl-carrier protein (R10119, EC 2.3.1.179). Catalysed by 3-oxoacyl-[acyl-carrier-protein] synthase II: fabF.
7) 3-Ketopimeloyl-[acp] methyl ester => 3-Hydroxypimeloyl-[acp] methyl ester. 3-Ketopimeloyl-[acp] methyl ester + NADPH + H+ <=> 3-Hydroxypimeloyl-[acp] methyl ester + NADP+ (R10120, EC 1.1.1.100). Catalysed by 3-oxoacyl-[acyl-carrier protein] reductase: fabG.
8) 3-Hydroxypimeloyl-[acp] methyl ester => Enoylpimeloyl-[acp] methyl ester. 3-Hydroxypimeloyl-[acp] methyl ester <=> Enoylpimeloyl-[acp] methyl ester + H2O (R10121, EC 4.2.1.59). Catalysed by 3-hydroxyacyl-[acyl-carrier-protein] dehydratase: fabZ.
9) Enoylpimeloyl-[acp] methyl ester => Pimeloyl-[acyl-carrier protein] methyl ester. Enoylpimeloyl-[acp] methyl ester + NADPH + H+ <=> Pimeloyl-[acyl-carrier protein] methyl ester + NADP+ (R10122, EC 1.3.1.10). Catalysed by enoyl-[acyl-carrier protein] reductase I: fabI.
10) Pimeloyl-[acyl-carrier protein] methyl ester => Pimeloyl-[acyl-carrier protein]. Reaction R09725. No gene is listed for this step.

[Riboflavin biosynthesis, plants and bacteria, GTP => riboflavin/FMN/FAD (module M00125, partly present)]
1) GTP => 2,5-Diamino-6-(5-phospho-D-ribosylamino)pyrimidin-4(3H)-one. GTP + 4 H2O <=> Formate + 2,5-Diamino-6-(5-phospho-D-ribosylamino)pyrimidin-4(3H)-one + 2 Orthophosphate (R00425, EC 3.5.4.25). Catalysed by GTP cyclohydrolase II: ribA1 (AACT_0188), ribA2 (AACT_1506); 3,4-dihydroxy 2-butanone 4-phosphate synthase / GTP cyclohydrolase II: ribAB (AACT_1521).
2) 2,5-Diamino-6-(5-phospho-D-ribosylamino)pyrimidin-4(3H)-one => 5-Amino-6-(5'-phosphoribosylamino)uracil. 2,5-Diamino-6-(5-phospho-D-ribosylamino)pyrimidin-4(3H)-one + H2O <=> 5-Amino-6-(5'-phosphoribosylamino)uracil + Ammonia (R03459, EC 3.5.4.26). Catalysed by diaminohydroxyphosphoribosylaminopyrimidine deaminase / 5-amino-6-(5-phosphoribosylamino)uracil reductase: ribD (AACT_2673).
3) 5-Amino-6-(5'-phosphoribosylamino)uracil => 5-Amino-6-(5'-phospho-D-ribitylamino)uracil. 5-Amino-6-(5'-phospho-D-ribitylamino)uracil + NADP+ <=> 5-Amino-6-(5'-phosphoribosylamino)uracil + NADPH + H+ (R03458, EC 1.1.1.193). Catalysed by diaminohydroxyphosphoribosylaminopyrimidine deaminase / 5-amino-6-(5-phosphoribosylamino)uracil reductase: ribD.
4) 5-Amino-6-(5'-phospho-D-ribitylamino)uracil => 5-Amino-6-(1-D-ribitylamino)uracil. Reaction R07280. No gene is listed for this step.
5) New starting compound: D-Ribulose 5-phosphate => L-3,4-Dihydroxybutan-2-one 4-phosphate. D-Ribulose 5-phosphate <=> L-3,4-Dihydroxybutan-2-one 4-phosphate + Formate (R07281, EC 4.1.99.12). Catalysed by 3,4-dihydroxy 2-butanone 4-phosphate synthase / GTP cyclohydrolase II: ribAB.
6) 5-Amino-6-(1-D-ribitylamino)uracil + L-3,4-Dihydroxybutan-2-one 4-phosphate => 6,7-Dimethyl-8-(D-ribityl)lumazine. 5-Amino-6-(1-D-ribitylamino)uracil + L-3,4-Dihydroxybutan-2-one 4-phosphate <=> 6,7-Dimethyl-8-(D-ribityl)lumazine + 2 H2O + Orthophosphate (R04457, EC 2.5.1.78). Catalysed by 6,7-dimethyl-8-ribityllumazine synthase: ribH (AACT_2405).
7) 6,7-Dimethyl-8-(D-ribityl)lumazine => Riboflavin. 2 6,7-Dimethyl-8-(D-ribityl)lumazine <=> Riboflavin + 5-Amino-6-(1-D-ribitylamino)uracil (R00066, EC 2.5.1.9). Catalysed by riboflavin synthase: ribE (AACT_2881).
8) Riboflavin => FMN. ATP + Riboflavin <=> ADP + FMN (R00549, EC 2.7.1.26). Catalysed by riboflavin kinase / FMN adenylyltransferase: ribF (AACT_2417).
9) FMN => FAD. ATP + FMN <=> Diphosphate + FAD (R00161, EC 2.7.7.2). Catalysed by riboflavin kinase / FMN adenylyltransferase: ribF.

[Cobalamin biosynthesis, cobyrinate a,c-diamide => cobalamin (module M00122, partly present)]
1) Cob(II)yrinate a,c diamide => Adenosyl cobyrinate a,c diamide. Reaction R12184. No gene is listed for this step.
2) Adenosyl cobyrinate a,c diamide => Adenosyl cobyrinate hexaamide. Adenosyl cobyrinate a,c diamide + 4 L-Glutamine + 4 ATP + 4 H2O <=> Adenosyl cobyrinate hexaamide + 4 L-Glutamate + 4 Orthophosphate + 4 ADP (R05225, EC 6.3.5.10). Catalysed by adenosylcobyric acid synthase: cbiP (AACT_2787).
3) Adenosyl cobyrinate hexaamide => Adenosyl cobinamide. ATP + Adenosyl cobyrinate hexaamide + (R)-1-Aminopropan-2-ol <=> ADP + Orthophosphate + Adenosyl cobinamide (R07302, EC 6.3.1.10). Catalysed by adenosylcobinamide-phosphate synthase: cbiB (AACT_2785).
4) Adenosyl cobinamide => Adenosyl cobinamide phosphate. Adenosyl cobinamide + ATP <=> Adenosyl cobinamide phosphate + ADP (R05221, EC 2.7.1.156). Catalysed by adenosylcobinamide kinase / adenosylcobinamide-phosphate guanylyltransferase: cobU (AACT_2798). Alternatively: Adenosyl cobinamide + GTP <=> Adenosyl cobinamide phosphate + GDP (R06558, EC 2.7.1.156). Catalysed by adenosylcobinamide kinase / adenosylcobinamide-phosphate guanylyltransferase: cobU.
* Alternative to steps 3-4: Adenosyl cobyrinate hexaamide => Adenosyl cobinamide phosphate. Adenosyl cobyrinate hexaamide + D-1-Aminopropan-2-ol O-phosphate + ATP <=> Adenosyl cobinamide phosphate + ADP + Orthophosphate (R06529, EC 6.3.1.10). Catalysed by adenosylcobinamide-phosphate synthase: cbiB.
5) Adenosyl cobinamide phosphate => Adenosine-GDP-cobinamide. Adenosyl cobinamide phosphate + GTP <=> Adenosine-GDP-cobinamide + Diphosphate (R05222, EC 2.7.7.62). Catalysed by adenosylcobinamide kinase / adenosylcobinamide-phosphate guanylyltransferase: cobU.
6) New starting compound: Dimethylbenzimidazole => N1-(5-Phospho-alpha-D-ribosyl)-5,6-dimethylbenzimidazole. Reaction R04148. No gene is listed for this step.
7) N1-(5-Phospho-alpha-D-ribosyl)-5,6-dimethylbenzimidazole => alpha-Ribazole. Reaction R04594. No gene is listed for this step.
8) Adenosine-GDP-cobinamide + alpha-Ribazole => Cobamide coenzyme. Cobamide coenzyme + GMP <=> Adenosine-GDP-cobinamide + alpha-Ribazole (R05223, EC 2.7.8.26). Catalysed by adenosylcobinamide-GDP ribazoletransferase: cobS (AACT_2797).

[Tetrahydrofolate biosynthesis, mediated by ribA and trpF, GTP => THF (module M00840, partly present)]
1) GTP => 2,5-Diamino-6-(5-phospho-D-ribosylamino)pyrimidin-4(3H)-one. Reaction R00425 (ribA1, ribA2, ribAB), as in step 1 of module M00125.
2) 2,5-Diamino-6-(5-phospho-D-ribosylamino)pyrimidin-4(3H)-one => Dihydroneopterin phosphate. Reaction R11072. No gene is listed for this step.
3) Dihydroneopterin phosphate => 7,8-Dihydroneopterin. Reaction R04621. No gene is listed for this step.
4) 7,8-Dihydroneopterin => 6-(Hydroxymethyl)-7,8-dihydropterin. 7,8-Dihydroneopterin <=> Glycolaldehyde + 6-(Hydroxymethyl)-7,8-dihydropterin (R03504, EC 4.1.2.25). Catalysed by 7,8-dihydroneopterin aldolase/epimerase/oxygenase: folB (AACT_2686).
5) 6-(Hydroxymethyl)-7,8-dihydropterin => 6-Hydroxymethyl-7,8-dihydropterin diphosphate. ATP + 6-(Hydroxymethyl)-7,8-dihydropterin <=> AMP + 6-Hydroxymethyl-7,8-dihydropterin diphosphate (R03503, EC 2.7.6.3). Catalysed by 2-amino-4-hydroxy-6-hydroxymethyldihydropteridine diphosphokinase: folK (AACT_0739).
6) From the product of step 4: 6-(Hydroxymethyl)-7,8-dihydropterin => Dihydropteroate. 6-(Hydroxymethyl)-7,8-dihydropterin + 4-Aminobenzoate <=> Dihydropteroate + H2O (R03066, EC 2.5.1.15). Catalysed by dihydropteroate synthase: folP (AACT_1541).
7) From the product of step 5: 6-Hydroxymethyl-7,8-dihydropterin diphosphate => Dihydropteroate. 6-Hydroxymethyl-7,8-dihydropterin diphosphate + 4-Aminobenzoate <=> Diphosphate + Dihydropteroate (R03067, EC 2.5.1.15). Catalysed by dihydropteroate synthase: folP.
8) Dihydropteroate => Dihydrofolate. ATP + Dihydropteroate + L-Glutamate <=> ADP + Orthophosphate + Dihydrofolate (R02237, EC 6.3.2.12, 6.3.2.17). Catalysed by dihydrofolate synthase / folylpolyglutamate synthase: folC (AACT_0639).
9) Dihydrofolate <=> Tetrahydrofolate. Tetrahydrofolate + NAD+ <=> Dihydrofolate + NADH + H+ (R00936, EC 1.5.1.3). Catalysed by dihydrofolate reductase: folA (AACT_0477). Alternatively: Tetrahydrofolate + NADP+ <=> Dihydrofolate + NADPH + H+ (R00939, EC 1.5.1.3). Catalysed by dihydrofolate reductase: folA.

[Thiamine biosynthesis, prokaryotes, AIR (+ DXP/glycine) => TMP/TPP (module M00895, partly present)]
1) Sulfur-carrier protein => Adenylyl-[sulfur-carrier protein]. Reaction R07459. No gene is listed for this step.
2) Adenylyl-[sulfur-carrier protein] => Thiocarboxy-[sulfur-carrier protein]. [Enzyme]-S-sulfanylcysteine + Adenylyl-[sulfur-carrier protein] + Reduced acceptor <=> AMP + Thiocarboxy-[sulfur-carrier protein] + [Enzyme]-cysteine + Acceptor (R07461, EC 2.8.1.4). Catalysed by tRNA uracil 4-sulfurtransferase: thiI (AACT_1870).
3) New starting compound: Glycine => Iminoglycine. Glycine + Oxygen <=> Iminoglycine + Hydrogen peroxide (R07463, EC 1.4.3.19). Catalysed by glycine oxidase: thiO (AACT_1257).
4) 1-Deoxy-D-xylulose 5-phosphate + Iminoglycine + Thiocarboxy-[sulfur-carrier protein] => 2-[(2R,5Z)-2-Carboxy-4-methylthiazol-5(2H)-ylidene]ethyl phosphate. 1-Deoxy-D-xylulose 5-phosphate + Iminoglycine + Thiocarboxy-[sulfur-carrier protein] <=> 2-[(2R,5Z)-2-Carboxy-4-methylthiazol-5(2H)-ylidene]ethyl phosphate + Sulfur-carrier protein + 2 H2O (R10247, EC 2.8.1.10). Catalysed by thiazole synthase: thiG1 (AACT_0304), thiG2 (AACT_1258).
5) 2-[(2R,5Z)-2-Carboxy-4-methylthiazol-5(2H)-ylidene]ethyl phosphate => 2-(2-Carboxy-4-methylthiazol-5-yl)ethyl phosphate. Reaction R09977. No gene is listed for this step.
6) New starting compound: Aminoimidazole ribotide => 4-Amino-2-methyl-5-(phosphooxymethyl)pyrimidine. Aminoimidazole ribotide + S-Adenosyl-L-methionine <=> 4-Amino-2-methyl-5-(phosphooxymethyl)pyrimidine + 5'-Deoxyadenosine + L-Methionine + Formate + CO (R03472, EC 4.1.99.17). Catalysed by phosphomethylpyrimidine synthase: thiC (AACT_1256).
7) 4-Amino-2-methyl-5-(phosphooxymethyl)pyrimidine => 4-Amino-5-hydroxymethyl-2-methylpyrimidine diphosphate. ATP + 4-Amino-2-methyl-5-(phosphooxymethyl)pyrimidine <=> ADP + 4-Amino-5-hydroxymethyl-2-methylpyrimidine diphosphate (R04509, EC 2.7.4.7). Catalysed by hydroxymethylpyrimidine/phosphomethylpyrimidine kinase: thiD (AACT_2297).
8) 4-Amino-5-hydroxymethyl-2-methylpyrimidine diphosphate + 2-(2-Carboxy-4-methylthiazol-5-yl)ethyl phosphate => Thiamin monophosphate. 4-Amino-5-hydroxymethyl-2-methylpyrimidine diphosphate + 2-(2-Carboxy-4-methylthiazol-5-yl)ethyl phosphate <=> Thiamin monophosphate + Diphosphate + CO2 (R10712, EC 2.5.1.3). Catalysed by thiamine-phosphate pyrophosphorylase: thiE (AACT_0715), AACT_2648.
9) Thiamin monophosphate => Thiamin diphosphate. ATP + Thiamin monophosphate <=> ADP + Thiamin diphosphate (R00617, EC 2.7.4.16). Catalysed by thiamine-monophosphate kinase: thiL (AACT_0983).

[De novo pyrimidine biosynthesis, glutamine (+ PRPP) => UMP (module M00051, partly present)]
1) L-Glutamine => Carbamoyl phosphate. 2 ATP + L-Glutamine + HCO3- + H2O <=> 2 ADP + Orthophosphate + L-Glutamate + Carbamoyl phosphate (R00575, EC 6.3.5.5). Catalysed by carbamoyl-phosphate synthase large subunit: carB (AACT_1375); carbamoyl-phosphate synthase small subunit: carA (AACT_0177).
2) Carbamoyl phosphate => N-Carbamoyl-L-aspartate. Carbamoyl phosphate + L-Aspartate <=> Orthophosphate + N-Carbamoyl-L-aspartate (R01397, EC 2.1.3.2). Catalysed by aspartate carbamoyltransferase catalytic subunit: pyrB (AACT_0446).
3) N-Carbamoyl-L-aspartate => (S)-Dihydroorotate. (S)-Dihydroorotate + H2O <=> N-Carbamoyl-L-aspartate (R01993, EC 3.5.2.3). Catalysed by dihydroorotase: pyrC (AACT_0379).
4) (S)-Dihydroorotate => Orotate. (S)-Dihydroorotate + Quinone <=> Orotate + Hydroquinone (R01868, EC 1.3.5.2). Catalysed by dihydroorotate dehydrogenase: pyrD (AACT_1132).
5) Orotate + 5-Phospho-alpha-D-ribose 1-diphosphate => Orotidine 5'-phosphate. Orotidine 5'-phosphate + Diphosphate <=> Orotate + 5-Phospho-alpha-D-ribose 1-diphosphate (R01870, EC 2.4.2.10). Catalysed by orotate phosphoribosyltransferase: pyrE (AACT_2937).
6) Orotidine 5'-phosphate => UMP. Orotidine 5'-phosphate <=> UMP + CO2 (R00965, EC 4.1.1.23). Catalysed by orotidine-5'-phosphate decarboxylase: pyrF (AACT_2403).

[Pantothenate biosynthesis, valine/L-aspartate => pantothenate (module M00119, partly present)]
1) L-Valine <=> 3-Methyl-2-oxobutanoic acid. L-Valine + 2-Oxoglutarate <=> 3-Methyl-2-oxobutanoic acid + L-Glutamate (R01214, EC 2.6.1.42). Catalysed by branched-chain amino acid aminotransferase: ilvE (AACT_0186).
2) 3-Methyl-2-oxobutanoic acid => 2-Dehydropantoate. 5,10-Methylenetetrahydrofolate + 3-Methyl-2-oxobutanoic acid + H2O <=> Tetrahydrofolate + 2-Dehydropantoate (R01226, EC 2.1.2.11). Catalysed by 3-methyl-2-oxobutanoate hydroxymethyltransferase: panB (AACT_2328).
3) 2-Dehydropantoate => (R)-Pantoate. Reaction R02472. No gene is listed for this step.
4) New starting compound: L-Aspartate => beta-Alanine. L-Aspartate <=> beta-Alanine + CO2 (R00489, EC 4.1.1.11). Catalysed by aspartate 1-decarboxylase: panD (AACT_0693).
5) (R)-Pantoate + beta-Alanine => Pantothenate. ATP + (R)-Pantoate + beta-Alanine <=> AMP + Diphosphate + Pantothenate (R02473, EC 6.3.2.1). Catalysed by pantoate--beta-alanine ligase: panC (AACT_0394).

[Pyridoxal phosphate biosynthesis, erythrose-4P => pyridoxal-P (module M00124, partly present)]
1) D-Erythrose 4-phosphate <=> 4-Phospho-D-erythronate. Reaction R01825. No gene is listed for this step.
2) 4-Phospho-D-erythronate <=> 2-Oxo-3-hydroxy-4-phosphobutanoate. Reaction R04210. No gene is listed for this step.
3) 2-Oxo-3-hydroxy-4-phosphobutanoate <=> O-Phospho-4-hydroxy-L-threonine. Reaction R05085. No gene is listed for this step.
4) O-Phospho-4-hydroxy-L-threonine => 2-Amino-3-oxo-4-phosphonooxybutyrate. O-Phospho-4-hydroxy-L-threonine + NAD+ <=> 2-Amino-3-oxo-4-phosphonooxybutyrate + NADH + H+ (R05681, EC 1.1.1.262). Catalysed by 4-hydroxythreonine-4-phosphate dehydrogenase: pdxA (AACT_0924).
5) 2-Amino-3-oxo-4-phosphonooxybutyrate => 3-Amino-2-oxopropyl phosphate. 2-Amino-3-oxo-4-phosphonooxybutyrate <=> 3-Amino-2-oxopropyl phosphate + CO2 (R07406, EC 1.1.1.262). Catalysed by 4-hydroxythreonine-4-phosphate dehydrogenase: pdxA.
6) 3-Amino-2-oxopropyl phosphate => Pyridoxine phosphate. 3-Amino-2-oxopropyl phosphate + 1-Deoxy-D-xylulose 5-phosphate <=> Pyridoxine phosphate + Orthophosphate + 2 H2O (R05838, EC 2.6.99.2). Catalysed by pyridoxine 5-phosphate synthase: pdxJ (AACT_0925).
7) Pyridoxine phosphate => Pyridoxal phosphate. Pyridoxine phosphate + Oxygen <=> Hydrogen peroxide + Pyridoxal phosphate (R00278, EC 1.4.3.5). Catalysed by pyridoxamine 5'-phosphate oxidase: pdxH (AACT_2036).

[C1-unit interconversion, prokaryotes (module M00140, partly present)]
1) Tetrahydrofolate => 5,10-Methylenetetrahydrofolate. 5,10-Methylenetetrahydrofolate + Glycine + H2O <=> Tetrahydrofolate + L-Serine (R00945, EC 2.1.2.1). Catalysed by glycine hydroxymethyltransferase: glyA (AACT_0928).
2) 5,10-Methylenetetrahydrofolate <=> 5,10-Methenyltetrahydrofolate. 5,10-Methylenetetrahydrofolate + NADP+ <=> 5,10-Methenyltetrahydrofolate + NADPH (R01220, EC 1.5.1.5). Catalysed by methylenetetrahydrofolate dehydrogenase (NADP+) / methenyltetrahydrofolate cyclohydrolase: folD (AACT_0910).
3) 5,10-Methenyltetrahydrofolate <=> 10-Formyltetrahydrofolate. 5,10-Methenyltetrahydrofolate + H2O <=> 10-Formyltetrahydrofolate + H+ (R01655, EC 3.5.4.9). Catalysed by methylenetetrahydrofolate dehydrogenase (NADP+) / methenyltetrahydrofolate cyclohydrolase: folD.
4) 10-Formyltetrahydrofolate => Tetrahydrofolate. Reaction R00943. No gene is listed for this step.

[Further reactions]
* Uroporphyrinogen III => Precorrin 2. 2 S-Adenosyl-L-methionine + Uroporphyrinogen III <=> 2 S-Adenosyl-L-homocysteine + Precorrin 2 (R03194, EC 2.1.1.107). Catalysed by uroporphyrin-III C-methyltransferase: cysG (AACT_0550).
* Sirohydrochlorin => Cobalt-sirohydrochlorin. Sirohydrochlorin + Cobalt ion <=> Cobalt-sirohydrochlorin + 2 H+ (R05807, EC 4.99.1.3). Catalysed by sirohydrochlorin cobaltochelatase: AACT_1551.
* 1,4-Dihydroxy-2-naphthoyl-CoA => 1,4-Dihydroxy-2-naphthoate. 1,4-Dihydroxy-2-naphthoyl-CoA + H2O <=> 1,4-Dihydroxy-2-naphthoate + CoA (R07262, EC 3.1.2.28). Catalysed by 1,4-dihydroxy-2-naphthoyl-CoA hydrolase: AACT_0101.
* Demethylmenaquinol => Menaquinol. Demethylmenaquinol + S-Adenosyl-L-methionine <=> Menaquinol + S-Adenosyl-L-homocysteine (R09736, EC 2.1.1.163). Catalysed by demethylmenaquinone methyltransferase / 2-methoxy-6-polyprenyl-1,4-benzoquinol methylase: ubiE (AACT_0686).
* 4-Hydroxybenzoate + all-trans-Polyprenyl diphosphate => 4-Hydroxy-3-polyprenylbenzoate. all-trans-Polyprenyl diphosphate + 4-Hydroxybenzoate <=> 4-Hydroxy-3-polyprenylbenzoate + Diphosphate (R05000, EC 2.5.1.39). Catalysed by 4-hydroxybenzoate polyprenyltransferase: ubiA (AACT_0160).
* 4-Hydroxy-3-polyprenylbenzoate => 2-Polyprenylphenol. 2-Polyprenylphenol + CO2 <=> 4-Hydroxy-3-polyprenylbenzoate (R04985, EC 4.1.1.98). Catalysed by 4-hydroxy-3-polyprenylbenzoate decarboxylase: menA (AACT_0512); flavin prenyltransferase: ubiX (AACT_1321).
* 2-Methoxy-6-all-trans-polyprenyl-1,4-benzoquinol => 5-Methoxy-2-methyl-3-(all-trans-polyprenyl)benzene-1,4-diol. S-Adenosyl-L-methionine + 2-Methoxy-6-all-trans-polyprenyl-1,4-benzoquinol <=> S-Adenosyl-L-homocysteine + 5-Methoxy-2-methyl-3-(all-trans-polyprenyl)benzene-1,4-diol (R09737, EC 2.1.1.201). Catalysed by demethylmenaquinone methyltransferase / 2-methoxy-6-polyprenyl-1,4-benzoquinol methylase: ubiE.
* Coproporphyrin III => Fe-coproporphyrin III. Fe-coproporphyrin III + 2 H+ <=> Coproporphyrin III + Fe2+ (R11329, EC 4.99.1.9). Catalysed by protoporphyrin/coproporphyrin ferrochelatase: hemH1, hemH2.
* D-Glucose 1-phosphate => UDP-glucose. UTP + D-Glucose 1-phosphate <=> Diphosphate + UDP-glucose (R00289, EC 2.7.7.9). Catalysed by UTP--glucose-1-phosphate uridylyltransferase: galU (AACT_1089), AACT_2323.
* UDP-glucose => UDP-glucuronate. UDP-glucose + H2O + 2 NAD+ <=> UDP-glucuronate + 2 NADH + 2 H+ (R00286, EC 1.1.1.22). Catalysed by UDPglucose 6-dehydrogenase: AACT_2567.
* 6-Amino-6-deoxyfutalosine => Futalosine. 6-Amino-6-deoxyfutalosine + H2O <=> Futalosine + Ammonia (R10695, EC 3.5.4.40). Catalysed by aminodeoxyfutalosine deaminase: AACT_0742.
* 8-Amino-7-(carboxyamino)nonanoate => Dethiobiotin. 8-Amino-7-(carboxyamino)nonanoate + ATP <=> Dethiobiotin + ADP + Orthophosphate (R12934, EC 6.3.3.3). Catalysed by dethiobiotin synthetase: bioD.
* Siroheme => 12,18-Didecarboxysiroheme. Siroheme <=> 12,18-Didecarboxysiroheme + 2 CO2 (R12000, EC 4.1.1.111). Catalysed by siroheme decarboxylase: AACT_0546.
* Chorismate => 4-Amino-4-deoxychorismate. Chorismate + L-Glutamine <=> 4-Amino-4-deoxychorismate + L-Glutamate (R01716, EC 2.6.1.85). Catalysed by para-aminobenzoate synthetase component I: pabB (AACT_0447).
* 4-Amino-4-deoxychorismate => 4-Aminobenzoate. 4-Amino-4-deoxychorismate <=> 4-Aminobenzoate + Pyruvate (R05553, EC 4.1.3.38). Catalysed by 4-amino-4-deoxychorismate lyase: AACT_0448.
* GTP => 7,8-Dihydroneopterin 3'-triphosphate. GTP + H2O <=> 7,8-Dihydroneopterin 3'-triphosphate + Formate (R00424, EC 3.5.4.16). Catalysed by GTP cyclohydrolase IA: folE (AACT_2181); GTP cyclohydrolase I: AACT_2468.
* 7,8-Dihydroneopterin 3'-triphosphate => 6-Pyruvoyltetrahydropterin. 7,8-Dihydroneopterin 3'-triphosphate <=> 6-Pyruvoyltetrahydropterin + Triphosphate (R04286, EC 4.2.3.12). Catalysed by 6-pyruvoyltetrahydropterin/6-carboxytetrahydropterin synthase: queD (AACT_2659).
* 4-Methyl-5-(2-phosphooxyethyl)thiazole + 4-Amino-5-hydroxymethyl-2-methylpyrimidine diphosphate => Thiamin monophosphate. 4-Amino-5-hydroxymethyl-2-methylpyrimidine diphosphate + 4-Methyl-5-(2-phosphooxyethyl)thiazole <=> Diphosphate + Thiamin monophosphate (R03223, EC 2.5.1.3). Catalysed by thiamine-phosphate pyrophosphorylase: thiE, AACT_2648.
* NAD+ => NADP+. ATP + NAD+ <=> ADP + NADP+ (R00104, EC 2.7.1.23). Catalysed by NAD+ kinase: ppnK (AACT_2477).
* Dihydrofolate <=> Folate. Dihydrofolate + NAD+ <=> Folate + NADH + H+ (R02235, EC 1.5.1.3). Catalysed by dihydrofolate reductase: folA.
* Folate => Tetrahydrofolate. Tetrahydrofolate + 2 NAD+ <=> Folate + 2 NADH + 2 H+ (R00937, EC 1.5.1.3). Catalysed by dihydrofolate reductase: folA.
* Tetrahydrofolate <=> THF-L-glutamate. ATP + Tetrahydrofolate + L-Glutamate <=> ADP + Orthophosphate + THF-L-glutamate (R00942, EC 6.3.2.17). Catalysed by dihydrofolate synthase / folylpolyglutamate synthase: folC.
* Folate => Tetrahydrofolate. Tetrahydrofolate + 2 NADP+ <=> Folate + 2 NADPH + 2 H+ (R00940, EC 1.5.1.3). Catalysed by dihydrofolate reductase: folA.
* Dihydrofolate <=> Folate. Dihydrofolate + NADP+ <=> Folate + NADPH + H+ (R02236, EC 1.5.1.3). Catalysed by dihydrofolate reductase: folA.
* UDP-glucuronate <=> UDP-D-galacturonate (R01385, EC 5.1.3.6). Catalysed by UDP-glucuronate 4-epimerase: AACT_2568.
* Thiamine => 5-(2-Hydroxyethyl)-4-methylthiazole + 4-Amino-5-hydroxymethyl-2-methylpyrimidine. Thiamine + H2O <=> 4-Amino-5-hydroxymethyl-2-methylpyrimidine + 5-(2-Hydroxyethyl)-4-methylthiazole + H+ (R02133, EC 3.5.99.2). Catalysed by thiaminase (transcriptional activator TenA): AACT_2231.
* 4-Amino-5-hydroxymethyl-2-methylpyrimidine => 4-Amino-2-methyl-5-(phosphooxymethyl)pyrimidine. ATP + 4-Amino-5-hydroxymethyl-2-methylpyrimidine <=> ADP + 4-Amino-2-methyl-5-(phosphooxymethyl)pyrimidine (R03471, EC 2.7.1.49). Catalysed by hydroxymethylpyrimidine/phosphomethylpyrimidine kinase: thiD.
* L-Methionine => S-Adenosyl-L-methionine. Orthophosphate + Diphosphate + S-Adenosyl-L-methionine <=> ATP + L-Methionine + H2O (R00177, EC 2.5.1.6). Catalysed by S-adenosylmethionine synthetase: metK (AACT_0713).
* L-Cysteine => [Enzyme]-S-sulfanylcysteine. [Enzyme]-cysteine + L-Cysteine <=> [Enzyme]-S-sulfanylcysteine + L-Alanine (R07460, EC 2.8.1.7). Catalysed by cysteine desulfurase: iscS (AACT_0881), AACT_1985.
* Reduced FMN => Dimethylbenzimidazole. Reduced FMN + Oxygen <=> Dimethylbenzimidazole + D-Erythrose 4-phosphate + H2O (R09083, EC 1.13.11.79). Catalysed by 5,6-dimethylbenzimidazole synthase: bluB (AACT_0122).
* 7,8-Dihydrobiopterin => Tetrahydrobiopterin. Tetrahydrobiopterin + NADP+ <=> 7,8-Dihydrobiopterin + NADPH + H+ (R11765, EC 1.5.1.3). Catalysed by dihydrofolate reductase: folA.
* THF-polyglutamate <=> THF-polyglutamate. ATP + THF-polyglutamate(n) + L-Glutamate <=> ADP + Orthophosphate + THF-polyglutamate(n+1) (R04241, EC 6.3.2.17). Catalysed by dihydrofolate synthase / folylpolyglutamate synthase: folC.

[Modules complete in this genome]
* Adenine ribonucleotide biosynthesis, IMP => ADP,ATP (M00049)
* Pyrimidine ribonucleotide biosynthesis, UMP => UDP/UTP,CDP/CTP (M00052)
* NAD biosynthesis, aspartate => quinolinate => NAD (M00115)
* Coenzyme A biosynthesis, pantothenate => CoA (M00120)
* Heme biosynthesis, plants and bacteria, glutamate => heme (M00121)
* Biotin biosynthesis, pimeloyl-ACP/CoA => biotin (M00123)
* Molybdenum cofactor biosynthesis, GTP => molybdenum cofactor (M00880)
* Menaquinone biosynthesis, modified futalosine pathway (M00931)
